Glutathione metabolism in Staphylococcus aureus subsp aureus Mu50
Subsystem of AGORA2 Staphylococcus aureus subsp aureus Mu50, a genome-scale metabolic model of Staphylococcus aureus subsp aureus Mu50, version 2.01. It holds 6 reactions and 4 genes.

reaction | equation | compartment | EC | gene rule | PMID
(5-Glutamyl)-peptide:amino-acid 5-glutamyltransferase | L-3-Cyanoalanine + L-glutamate + proton <=> gamma-Glutamyl-beta-cyanoalanine + Water | cytosol | 2.3.2.2 | SAV_RS01195 | -
(5-Glutamyl)-peptide:amino-acid 5-glutamyltransferase | L-3-Cyanoalanine + L-glutamate + 2 proton => gamma-Glutamyl-3-aminopropiononitrile + Carbon dioxide + Water | cytosol | 2.3.2.2 | SAV_RS01195 | -
Alanyl Aminopeptidase (Cys-Gly) | L-cysteinylglycine + Water => L-cysteine + Glycine | cytosol | 3.4.11.1, 3.4.11.2, 3.4.11.23, 3.4.13.-, 3.4.13.18 | SAV_RS10330 or SAV_RS05125 or SAV_RS08245 | -
Gamma-Glutamylcysteine Synthetase | ATP + L-cysteine + L-glutamate => ADP + gamma-L-Glutamyl-L-cysteine + proton + hydrogenphosphate | cytosol | 6.3.2.2 | - | -
Glutathione Synthetase | ATP + gamma-L-Glutamyl-L-cysteine + Glycine => ADP + Reduced glutathione + proton + hydrogenphosphate | cytosol | 6.3.2.3 | - | -
Gamma-glutamyltransferase | L-cysteinylglycine + L-glutamate => Reduced glutathione + Water | cytosol | 2.3.2.2 | SAV_RS01195 | -